AGORA2 Escherichia coli DEC12A: Valine, leucine, and isoleucine metabolism
Organism: Escherichia coli DEC12A
32 reactions and 36 genes.

1. acyl-CoA dehydrogenase (Isobutiryl-CoA) (ACOADH2), EC 1.3.8.1
   2 isobutyryl-CoA(4-) + O2 => 2 2-Methylprop-2-enoyl-CoA + 2 H2O  (cytosol)
   Genes: BE86_RS23000

2. (2S)-alpha-Leucine 2,3-aminomutase (ALAM)
   L-leucine <=> (3R)-beta-Leucine  (cytosol)
   Genes: BE86_RS12345

3. dihydroxy-acid dehydratase (2,3-dihydroxy-3-methylbutanoate) (DHAD1), EC 4.2.1.9
   (R)-2,3-Dihydroxy-3-methylbutanoate => 3-methyl-2-oxobutanoate + H2O  (cytosol)
   Genes: 868191.3.4437.peg

4. 3-methyl-2-oxobutanoate synthase (3MOBS), EC 2.3.3.13, 4.1.3.12
   3-Carboxy-3-hydroxy-4-methylpentanoate + CoA + H+ <=> 3-methyl-2-oxobutanoate + Acetyl-CoA + H2O  (cytosol)
   Genes: 868191.3.192.peg

5. Valine Transaminase (VALTA), EC 2.6.1.42, 2.6.1.6
   2-Oxoglutarate + L-valine <=> 3-methyl-2-oxobutanoate + L-glutamate  (cytosol)
   Genes: 868191.3.4436_18.peg

6. Valine-pyruvate aminotransferase, reversible (VPAMTr), EC 2.6.1.66
   Pyruvate + L-valine <=> 3-methyl-2-oxobutanoate + L-alanine  (cytosol)
   Genes: 868191.3.4226.peg

7. Isoleucine Transaminase (ILETA), EC 2.6.1.42
   2-Oxoglutarate + L-isoleucine <=> 3-methyl-2-oxopentanoate + L-glutamate  (cytosol)
   Genes: 868191.3.4436_18.peg

8. 2-oxoisovalerate dehydrogenase (acylating; 3-methyl-2-oxopentanoate) (OIVD3), EC 1.2.1.25
   3-methyl-2-oxopentanoate + CoA + NAD+ => 2-methylbutanoyl-CoA(4-) + CO2 + NADH  (cytosol)

9. (S)-2-methylbutanoyl-CoA:oxygen 2,3-oxidoreductase (ACOAD20), EC 1.3.8.1
   2 2-methylbutanoyl-CoA(4-) + O2 => 2 2-methylcrotonoyl-CoA(4-) + 2 H2O  (cytosol)
   Genes: BE86_RS23000

10. Leucine Transaminase (LEUTA), EC 2.6.1.42, 2.6.1.6, 2.6.1.67
   2-Oxoglutarate + L-leucine <=> 4-methyl-2-oxopentanoate + L-glutamate  (cytosol)
   Genes: 868191.3.4436_18.peg

11. 2-oxoisovalerate dehydrogenase (acylating; 4-methyl-2-oxopentaoate) (OIVD1r), EC 1.2.1.25
   4-methyl-2-oxopentanoate + CoA + NAD+ <=> CO2 + Isovaleryl-CoA + NADH  (cytosol)

12. 3 hydroxyisobutyrate dehydrogenase (HIBD), EC 1.1.1.31
   3-hydroxy-2-methylpropanoate + NAD+ => 2-methyl-3-oxopropanoate + H+ + NADH  (cytosol)
   Genes: BE86_RS11915 or BE86_RS04370

13. (2R,3S)-3-methylmalate:NAD+ oxidoreductase (IPMD2)
   D-erythro-3-Methylmalate + NAD+ => 2-Oxobutanoate + CO2 + NADH  (cytosol)
   Genes: 868191.3.191.peg

14. (S)-2-Aceto-2-hydroxybutanoate pyruvate-lyase (carboxylating) (ACHBPL), EC 2.2.1.6
   2-Oxobutanoate + Hydroxy ethyl Thiamin diphosphate <=> (S)-2-Aceto-2-hydroxybutanoate + Thiamine diphosphate  (cytosol)
   Genes: 868191.3.196_6.peg or 868191.3.197_6.peg or 868191.3.198_7.peg or 868191.3.4344_7.peg or 868191.3.4345_6.peg or 868191.3.4434_6.peg or 868191.3.4435_7.peg

15. (S)-2-Aceto-2-hydroxybutanoate isomerase (2AHBUTI), EC 1.1.1.86, 5.4.99.3
   (S)-2-Aceto-2-hydroxybutanoate <=> (R)-3-Hydroxy-3-methyl-2-oxopentanoate  (cytosol)
   Genes: (WP_000024951.1 or BE86_RS04730) or (WP_000024951.1 or BE86_RS04730)

16. (R)-2,3-Dihydroxy-3-methylpentanoate:NADP+ oxidoreductase (23DHMPO), EC 1.1.1.86
   (R)-2,3-Dihydroxy-3-methylpentanoate + NADP+ <=> (R)-3-Hydroxy-3-methyl-2-oxopentanoate + H+ + NADPH  (cytosol)
   Genes: (BE86_RS04730 or WP_000024951.1) or (BE86_RS04730 or WP_000024951.1)

17. ketol-acid reductoisomerase (2-Acetolactate) (KARA2), EC 1.1.1.86
   (S)-2-Aceto-2-hydroxybutanoate + H+ + NADPH <=> (R)-2,3-Dihydroxy-3-methylpentanoate + NADP+  (cytosol)
   Genes: 868191.3.4440.peg

18. Dihydroxy-acid dehydratase (2,3-dihydroxy-3-methylpentanoate) (DHAD2), EC 4.2.1.9
   (R)-2,3-Dihydroxy-3-methylpentanoate => 3-methyl-2-oxopentanoate + H2O  (cytosol)
   Genes: 868191.3.4437.peg

19. pyruvatethiamin diphosphate acetaldehydetransferase (ACLS_a), EC 2.2.1.6
   H+ + Pyruvate + Thiamine diphosphate => CO2 + Hydroxy ethyl Thiamin diphosphate  (cytosol)
   Genes: ((BE86_RS04760 or BE86_RS05215) and (BE86_RS05220 or WP_001252744.1 or BE86_RS04755 or BE86_RS23875)) or (WP_000003820.1 or BE86_RS23715) or WP_000168480.1

20. 2-Acetolactate pyruvate-lyase (carboxylating) (ACLS_b), EC 2.2.1.6
   (S)-2-Acetolactate + Thiamine diphosphate <=> Hydroxy ethyl Thiamin diphosphate + Pyruvate  (cytosol)
   Genes: 868191.3.196_6.peg or 868191.3.197_6.peg or 868191.3.198_7.peg or 868191.3.4344_7.peg or 868191.3.4345_6.peg or 868191.3.4434_6.peg or 868191.3.4435_7.peg

21. acetolactate synthase (ACLS), EC 2.2.1.6
   H+ + 2 Pyruvate => (S)-2-Acetolactate + CO2  (cytosol)
   Genes: WP_000168480.1

22. (S)-2-Acetolactate isomerase (ALACI), EC 5.4.99.3, 1.1.1.86
   (S)-2-Acetolactate <=> 2-Oxo-3-hydroxyisovalerate  (cytosol)
   Genes: 868191.3.4440.peg

23. ketol-acid reductoisomerase (2,3-dihydroxy-3-methylbutanoate) (KARA3), EC 1.1.1.86
   (R)-2,3-Dihydroxy-3-methylbutanoate + NADP+ <=> 2-Oxo-3-hydroxyisovalerate + H+ + NADPH  (cytosol)
   Genes: 868191.3.4440.peg

24. ketol-acid reductoisomerase (2,3-dihydroxy-3-methylbutanoate) (KARA1), EC 1.1.1.86
   (R)-2,3-Dihydroxy-3-methylbutanoate + NADP+ <=> (S)-2-Acetolactate + H+ + NADPH  (cytosol)
   Genes: 868191.3.4440.peg

25. Lipoamide synthase (LPAMS), EC 1.2.4.1
   S-Acetyldihydrolipoamide + Thiamine diphosphate => Hydroxy ethyl Thiamin diphosphate + lipoamide  (cytosol)
   Genes: WP_000003820.1 or BE86_RS23715

26. 3-isopropylmalate dehydrogenase (EC 1.1.1.85) (IPMDr)
   3-Carboxy-2-hydroxy-4-methylpentanoate + NAD+ <=> 3-Carboxy-4-methyl-2-oxopentanoate + H+ + NADH  (cytosol)
   Genes: 868191.3.191.peg

27. 2-Oxo-4-methyl-3-carboxypentanoate decarboxylation (OMCDC), EC 1.1.1.85
   3-Carboxy-4-methyl-2-oxopentanoate + H+ => 4-methyl-2-oxopentanoate + CO2  (cytosol)

28. 3-isopropylmalate dehydratase (IPPMIa), EC 4.2.1.33
   3-Carboxy-2-hydroxy-4-methylpentanoate <=> 2-Isopropylmaleate + H2O  (cytosol)
   Genes: 868191.3.189_16.peg or 868191.3.190_15.peg

29. 2-isopropylmalate hydratase (IPPMIb), EC 4.2.1.33
   2-Isopropylmaleate + H2O <=> 3-Carboxy-3-hydroxy-4-methylpentanoate  (cytosol)
   Genes: 868191.3.189_16.peg or 868191.3.190_15.peg

30. 2-Methylacetyl-CoA thiolase (MACCOAT), EC 2.3.1.16
   2-methylacetoacetyl-CoA(4-) + CoA => Acetyl-CoA + Propanoyl-CoA  (cytosol)
   Genes: BE86_RS11910 or BE86_RS04375 or WP_000438743.1 or WP_000531954.1

31. Methylmalonyl Coenzyme A Decarboxylase (MMCD), EC 4.1.1.9
   H+ + (S)-methylmalonyl-CoA(5-) => CO2 + Propanoyl-CoA  (cytosol)
   Genes: BE86_RS09255 or WP_000122063.1

32. (2R,3S)-2-methylmalyl-CoA hydro-lyase (2-methylfumaryl-CoA-forming) (MMCOAHL)
   L-erythro-3-Methylmalyl-CoA <=> H2O + H+ + Mesaconyl-CoA  (cytosol)
   Genes: BE86_RS04370 or BE86_RS11915